1496.3076.PATRIC.KEGGprot.bhi (csbl/cdifficile_diet_interactions): Propanoate metabolism
Organism: an organism or community that the file does not name
8 reactions and 13 genes.
The model file names no subsystems; reactions are grouped by the subsystem or pathway that their identifiers have in BiGG, VMH, KEGG or MetaCyc, so a group may be only a fragment of its pathway.
The model names genes by KEGG entries, such as cdf:CD630_26780. These are probably homologs, not this organism's own genes.

1. Acetoacetyl-CoA:acetate CoA-transferase (rxn00990_c), EC 2.8.3.-, 2.8.3.8
   Acetate + Acetoacetyl-CoA <=> Acetyl-CoA + Acetoacetate  (cytosol)
   Genes: cdf:CD630_26780 or cdc:CD196_2518

2. Propanoate:CoA ligase (ADP-forming) (rxn00669_c), EC 6.2.1.13
   Propionate + ATP + CoA <=> ADP + Phosphate + Propionyl-CoA  (cytosol)
   Genes: tgg:A3K92_07265

3. PTAALT-RXN (rxn28107_c), EC 2.3.1.-, 2.3.1.222, 2.3.1.8
   Propionyl-CoA + Phosphate <=> Propionyl phosphate + CoA  (cytosol)
   Genes: rtg:NCTC13098_06494 or pdc:CDIF630_02124 or cdc:CD196_2524

4. ATP:propanoate phosphotransferase (rxn28091_c), EC 2.7.2.1, 2.7.2.15
   ATP + Propionate <=> ADP + Propionyl phosphate  (cytosol)
   Genes: cdf:CD630_11750

5. Lactoyl-CoA hydro-lyase (rxn02123_c), EC 4.2.1.54
   Lactoyl-CoA <=> H2O + Acrylyl-CoA  (cytosol)
   Genes: cno:NT01CX_2368 or meg:DKB62_04100 or dmi:Desmer_1800

6. 2-Hydroxybutyrate:NAD+ oxidoreductase (rxn00741_c), EC 1.1.1.27
   2-Hydroxybutyrate + NAD <=> NADH + H+ + 2-Oxobutyrate  (cytosol)
   Genes: cdf:CD630_21640

7. Glycerone-Phosphate Phosphate-Lyase (Methylglyoxal-Forming) (rxn00748_c), EC 4.2.3.3
   Glycerone-phosphate => Phosphate + 2-Oxopropanal  (cytosol)
   Genes: cdf:CD630_11530

8. Propane-1,3-diol:NAD+ 1-oxidoreductase (rxn01710_c), EC 1.1.1.1, 1.1.1.202
   Propanal + NADH + H+ <=> Optal + NAD  (cytosol)
   Genes: pdc:CDIF630_02111

Genes: rtg:NCTC13098_06494, pdc:CDIF630_02124, cdc:CD196_2524, cdf:CD630_26780, cdc:CD196_2518, tgg:A3K92_07265, cno:NT01CX_2368, meg:DKB62_04100, dmi:Desmer_1800, cdf:CD630_21640, cdf:CD630_11530, pdc:CDIF630_02111, cdf:CD630_11750